One subsystem of EMBL GEMs Escherichia coli O83 H1 str NRG 857C, a genome-scale metabolic model of Escherichia coli O83 H1 str NRG 857C: 38 reactions and 41 genes.
The model file names no subsystems; reactions are grouped by the subsystem or pathway that their identifiers have in BiGG, VMH, KEGG or MetaCyc, so a group may be only a fragment of its pathway.

1. Acetylornithine deacetylase, EC 3.5.1.16
   N2-Acetyl-L-ornithine + H2O -> Acetate + Ornithine  (cytosol)
   Genes: YP_006122297.1

2. Ornithine carbamoyltransferase, EC 2.1.3.3
   Carbamoyl phosphate + Ornithine <-> L-Citrulline + H+ + Phosphate  (cytosol)
   Genes: YP_006121164.1 or YP_006122664.1 or YP_006122668.1

3. Argininosuccinate synthase, EC 6.3.4.5
   L-Aspartate + ATP + L-Citrulline -> AMP + N(omega)-(L-Arginino)succinate + H+ + Diphosphate  (cytosol)
   Genes: YP_006121491.1 or YP_006122300.1

4. Argininosuccinate lyase, EC 4.3.2.1
   N(omega)-(L-Arginino)succinate <-> L-Arginine + Fumarate  (cytosol)
   Genes: YP_006121491.1 or YP_006122300.1

5. Arginine decarboxylase, EC 4.1.1.19
   L-Arginine + H+ -> Agmatine + CO2  (cytosol)
   Genes: YP_006121232.1 or YP_006122472.1

6. Agmatinase, EC 3.5.3.11
   Agmatine + H2O -> Putrescine + Urea  (cytosol)
   Genes: YP_006121230.1

7. Putrescine Transaminase, EC 2.6.1.82
   2-Oxoglutarate + Putrescine -> 4-Aminobutanal + L-Glutamate  (cytosol)
   Genes: YP_006121404.1

8. Aminobutyraldehyde dehydrogenase, EC 1.2.1.3
   4-Aminobutanal + H2O + NAD+ -> 4-Aminobutanoate + 2 H+ + NADH  (cytosol)
   Genes: YP_006119786.1

9. 4-aminobutyrate transaminase, EC 2.6.1.19
   4-Aminobutanoate + 2-Oxoglutarate -> L-Glutamate + Succinic semialdehyde  (cytosol)
   Genes: YP_006120956.1

10. N-acetylglutamate synthase, EC 2.3.1.1
   Acetyl-CoA + L-Glutamate -> N-Acetyl-L-glutamate + CoA + H+  (cytosol)
   Genes: YP_006121130.1

11. Acetylglutamate kinase, EC 2.7.2.8
   N-Acetyl-L-glutamate + ATP -> N-Acetyl-L-glutamyl 5-phosphate + ADP  (cytosol)
   Genes: YP_006122299.1

12. N-acetyl-g-glutamyl-phosphate reductase, EC 1.2.1.38
   N-Acetyl-L-glutamate 5-semialdehyde + NADP+ + Phosphate <-> N-Acetyl-L-glutamyl 5-phosphate + H+ + NADPH  (cytosol)
   Genes: YP_006122298.1

13. Acetylornithine transaminase, EC 2.6.1.11
   N2-Acetyl-L-ornithine + 2-Oxoglutarate <-> N-Acetyl-L-glutamate 5-semialdehyde + L-Glutamate  (cytosol)
   Genes: YP_006120109.1 or YP_006121674.1

14. N-acetylornithine deacetylase
   N-Acetyl-L-glutamate 5-semialdehyde + H2O -> Acetate + L-Glutamate 5-semialdehyde  (cytosol)
   Genes: YP_006122297.1

15. L-glutamate 5-semialdehyde dehydratase (spontaneous)
   L-Glutamate 5-semialdehyde -> 1-Pyrroline-5-carboxylate + H+ + H2O  (cytosol)
   Genes: none (spontaneous)

16. 1-pyrroline-5-carboxylate dehydrogenase, EC 1.5.1.12
   1-Pyrroline-5-carboxylate + 2 H2O + NAD+ -> L-Glutamate + H+ + NADH  (cytosol)
   Genes: YP_006119344.1

17. Glutamate 5-kinase, EC 2.7.2.11
   ATP + L-Glutamate -> ADP + L-Glutamate 5-phosphate  (cytosol)
   Genes: YP_006118627.1

18. Glutamate-5-semialdehyde dehydrogenase, EC 1.2.1.41
   L-Glutamate 5-phosphate + H+ + NADPH -> L-Glutamate 5-semialdehyde + NADP+ + Phosphate  (cytosol)
   Genes: YP_006118628.1

19. Pyrroline-5-carboxylate reductase, EC 1.5.1.2
   1-Pyrroline-5-carboxylate + 2 H+ + NADPH -> NADP+ + L-Proline  (cytosol)
   Genes: YP_006118724.1

20. Proline dehydrogenase, EC 1.5.99.8
   FAD + L-Proline -> 1-Pyrroline-5-carboxylate + FADH2 + H+  (cytosol)
   Genes: YP_006119344.1

21. Gamma-hydroxybutyrate dehydrogenase (NADH), EC 1.1.1.61
   H+ + NADH + Succinic semialdehyde <-> Gamma-hydroxybutyrate + NAD+  (cytosol)
   Genes: YP_006122212.1

22. Succinate-semialdehyde dehydrogenase (NAD), EC 1.2.1.24
   H2O + NAD+ + Succinic semialdehyde -> 2 H+ + NADH + Succinate  (cytosol)
   Genes: YP_006119864.1 or YP_006120955.1

23. Succinate-semialdehyde dehydrogenase (NADP), EC 1.2.1.79
   H2O + NADP+ + Succinic semialdehyde -> 2 H+ + NADPH + Succinate  (cytosol)
   Genes: YP_006119864.1 or YP_006120955.1

24. Spermidine synthase, EC 2.5.1.16
   S-Adenosylmethioninamine + Putrescine -> 5-Methylthioadenosine + H+ + Spermidine  (cytosol)
   Genes: YP_006118492.1

25. Methylthioadenosine nucleosidase, EC 3.2.2.9
   5-Methylthioadenosine + H2O -> 5-Methylthio-D-ribose + Adenine  (cytosol)
   Genes: YP_006118530.1

26. Glutathionylspermidine synthetase, EC 6.3.1.8, 6.3.1.9
   ATP + Reduced glutathione + Spermidine -> ADP + Glutathionylspermidine + H+ + Phosphate  (cytosol)
   Genes: YP_006121310.1 or YP_006121368.1

27. Glutathionylspermidine amidase, EC 3.5.1.-, 3.5.1.78
   Glutathionylspermidine + H2O -> Reduced glutathione + Spermidine  (cytosol)
   Genes: YP_006121310.1 or YP_006121368.1

28. Arginine succinyltransferase, EC 2.3.1.109
   L-Arginine + Succinyl-CoA -> CoA + H+ + N2-Succinyl-L-arginine  (cytosol)
   Genes: YP_006120108.1

29. Succinylarginine dihydrolase, EC 3.5.3.23
   2 H+ + 2 H2O + N2-Succinyl-L-arginine -> CO2 + 2 Ammonium + N2-Succinyl-L-ornithine  (cytosol)
   Genes: YP_006120106.1 or YP_006120109.1

30. Succinylornithine transaminase, EC 2.6.1.81
   2-Oxoglutarate + N2-Succinyl-L-ornithine -> L-Glutamate + N2-Succinyl-L-glutamate 5-semialdehyde  (cytosol)
   Genes: YP_006120106.1 or YP_006120109.1

31. Succinylglutamic semialdehyde dehydrogenase, EC 1.2.1.71
   H2O + NAD+ + N2-Succinyl-L-glutamate 5-semialdehyde -> 2 H+ + NADH + N2-Succinyl-L-glutamate  (cytosol)
   Genes: YP_006120107.1

32. Succinylglutamate desuccinylase, EC 3.5.1.96
   H2O + N2-Succinyl-L-glutamate -> L-Glutamate + Succinate  (cytosol)
   Genes: YP_006120105.1

33. Ornithine Decarboxylase, EC 4.1.1.17
   H+ + Ornithine -> CO2 + Putrescine  (cytosol)
   Genes: YP_006118989.1 or YP_006121258.1

34. Ornithine transaminase, EC 2.6.1.13
   2-Oxoglutarate + Ornithine -> L-Glutamate + L-Glutamate 5-semialdehyde  (cytosol)
   Genes: YP_006121404.1

35. Adenosylmethionine decarboxylase, EC 4.1.1.50
   S-Adenosyl-L-methionine + H+ -> S-Adenosylmethioninamine + CO2  (cytosol)
   Genes: YP_006118491.1

36. Aminopeptidase (pro-gly)
   H2O + L-Prolinylglycine -> Glycine + L-Proline  (cytosol)
   Genes: YP_006118622.1 or YP_006119213.1 or YP_006120861.1 or YP_006122674.1

37. Arginine decarboxylase, EC 4.1.1.19
   L-Arginine + H+ -> Agmatine + CO2  (periplasm)
   Genes: YP_006121232.1

38. Carbamoyl-phosphate synthase (glutamine-hydrolysing), EC 6.3.5.5
   2 ATP + L-Glutamine + H2O + Bicarbonate -> 2 ADP + Carbamoyl phosphate + L-Glutamate + 2 H+ + Phosphate  (cytosol)
   Genes: YP_006118399.1 or YP_006118400.1 or (YP_006118399.1 and YP_006118400.1)

Genes: YP_006120956.1, YP_006119786.1, YP_006122299.1, YP_006121130.1, YP_006122297.1, YP_006120109.1, YP_006121674.1, YP_006118491.1, YP_006121230.1, YP_006122298.1, YP_006118622.1, YP_006119213.1, YP_006120861.1, YP_006122674.1, YP_006121232.1, YP_006122472.1, YP_006121491.1, YP_006122300.1, YP_006120108.1, YP_006118399.1, YP_006118400.1, YP_006118628.1, YP_006122212.1, YP_006118627.1, YP_006121310.1, YP_006121368.1, YP_006118530.1, YP_006121164.1, YP_006122664.1, YP_006122668.1, YP_006118989.1, YP_006121258.1, YP_006121404.1, YP_006119344.1, YP_006118724.1, YP_006120106.1, YP_006120105.1, YP_006120107.1, YP_006118492.1, YP_006119864.1, YP_006120955.1

Subsystem: Arginine and proline metabolism